Alanine and Aspartate Metabolism in an organism or community that the file does not name
Subsystem of SRR9206458.asm1 (Gibbons-Lab/2021_microbiome_course_data), a genome-scale metabolic model of an organism or community that the file does not name. It holds 9 reactions and 10 genes.
The model file names no subsystems; reactions are grouped by the subsystem or pathway that their identifiers have in BiGG, VMH, KEGG or MetaCyc, so a group may be only a fragment of its pathway.

1. Alanine racemase, EC 5.1.1.1
   L-Alanine <=> D-Alanine  (cytosol)
   Genes: k141_46_167 or k141_56_40

2. L-alanine transaminase, EC 2.6.1.2
   2-Oxoglutarate + L-Alanine <=> L-Glutamate + Pyruvate  (cytosol)
   Genes: k141_25_124

3. Aspartate transaminase, EC 2.6.1.1
   2-Oxoglutarate + L-Aspartate <=> L-Glutamate + Oxaloacetate  (cytosol)
   Genes: k141_25_124 or k141_35_24 or k141_35_40

4. L-asparaginase, EC 3.5.1.1, 3.5.1.38, 3.5.5.4
   L-Asparagine + H2O => L-Aspartate + Ammonium  (periplasm)
   Genes: k141_31_123

5. L-asparaginase, EC 3.5.1.1, 3.5.1.38, 3.5.5.4
   L-Asparagine + H2O => L-Aspartate + Ammonium  (cytosol)
   Genes: k141_31_123 or k141_51_473

6. Asparagine synthase (glutamine-hydrolysing), EC 6.3.5.4
   L-Aspartate + ATP + L-Glutamine + H2O => AMP + L-Asparagine + L-Glutamate + H+ + Diphosphate  (cytosol)
   Genes: k141_51_473 or k141_60_27

7. Asparagine synthetase, EC 6.3.1.1, 6.3.5.4
   L-Aspartate + ATP + Ammonium => AMP + L-Asparagine + H+ + Diphosphate  (cytosol)
   Genes: k141_60_27

8. L-aspartate oxidase, EC 1.4.3.16, 1.4.3.2
   L-Aspartate + H2O + O2 => Hydrogen peroxide + Ammonium + Oxaloacetate  (cytosol)
   Genes: k141_51_375

9. L-aspartase, EC 4.3.1.1
   L-Aspartate => Fumarate + Ammonium  (cytosol)
   Genes: k141_46_175

Genes: k141_46_167, k141_56_40, k141_25_124, k141_31_123, k141_51_473, k141_60_27, k141_51_375, k141_46_175, k141_35_24, k141_35_40